Purine metabolism in Gardnerella vaginalis
Subsystem of 2702.194 (emmamglass/bacterialvaginosis_interactions), a genome-scale metabolic model of Gardnerella vaginalis. It holds 61 reactions and 52 genes.
The model file names no subsystems; reactions are grouped by the subsystem or pathway that their identifiers have in BiGG, VMH, KEGG or MetaCyc, so a group may be only a fragment of its pathway.
The model names genes by KEGG entries, such as syf:Synpcc7942_2454. These are probably homologs, not this organism's own genes.

- 5-Amino-4-imidazolecarboxyamide + PRPP => AICAR + PPi + H+ in the cytosol. 1-(5'-Phosphoribosyl)-5-Amino-4-Imidazolecarboxamide:Pyrophosphate Phosphoribosyltransferase (EC 2.4.2.7), encoded by syf:Synpcc7942_2454 or gvg:HMPREF0421_20854.
- SAICAR <=> Fumarate + AICAR in the cytosol. 6-N-(1,2-Dicarboxyethyl)Amp Amp-Lyase (EC 4.3.2.2), encoded by gvg:HMPREF0421_20644.
- Adenylosuccinate <=> AMP + Fumarate in the cytosol. 6-N-(1,2-dicarboxyethyl)AMP AMP-lyase (EC 4.3.2.2), encoded by gvg:HMPREF0421_20644.
- 10-Formyltetrahydrofolate + AICAR <=> FAICAR + Tetrahydrofolate in the cytosol. 10-Formyltetrahydrofolate:5'-phosphoribosyl-5-amino-4- (EC 2.1.2.3), encoded by gvg:HMPREF0421_20852.
- 10-Formyltetrahydrofolate + GAR <=> H+ + Tetrahydrofolate + N-Formyl-GAR in the cytosol. Phosphoribosylglycinamide Formyltransferase (EC 2.1.2.2), encoded by gvg:HMPREF0421_20872.
- H2O + ATP + L-Glutamine + N-Formyl-GAR => ADP + Phosphate + L-Glutamate + H+ + 5'-Phosphoribosylformylglycinamidine in the cytosol. Phosphoribosylformylglycinamidine Synthase (EC 6.3.5.3), encoded by gvg:HMPREF0421_20874.
- 5'-Phosphoribosylformylglycinamidine + ATP <=> ADP + Phosphate + H+ + AIR in the cytosol. Phosphoribosylformylglycinamidine Cyclo-Ligase (EC 6.3.3.1), encoded by clt:CM240_2724 or gvh:HMPREF9231_0692.
- AIR + ATP + H2CO3 => 5-phosphoribosyl-5-carboxyaminoimidazole + ADP + Phosphate + 2 H+ in the cytosol. 5-Amino-1-(5-Phospho-D-Ribosyl)Imidazole:Carbon-Dioxide Ligase (Adp-Forming) (EC 6.3.4.18), encoded by gvg:HMPREF0421_20882.
- FAICAR => H2O + IMP in the cytosol. IMP 1,2-hydrolase (decyclizing) (EC 2.1.2.3, 3.5.4.10), encoded by gvg:HMPREF0421_20852.
- L-Aspartate + IMP + GTP => GDP + Adenylosuccinate + Phosphate + 2 H+ in the cytosol. ADENYLOSUCCINATE-SYNTHASE-RXN (EC 6.3.4.4), encoded by gvg:HMPREF0421_20055.
- H2O + NAD + IMP <=> NADH + H+ + XMP in the cytosol. IMP dehydrogenase (EC 1.1.1.205), encoded by gvg:HMPREF0421_20943 or gvg:HMPREF0421_20803.
- ATP + NH3 + XMP => PPi + AMP + 3 H+ + GMP in the cytosol. Gmp Synthetase (EC 6.3.4.1, 6.3.5.2), encoded by gvg:HMPREF0421_20578.
- ATP + H+ + GMP <=> ADP + GDP in the cytosol. Guanylate Kinase (EC 2.7.4.8), encoded by gvg:HMPREF0421_20760.
- H2O + GMP <=> Phosphate + Guanosine in the cytosol. 5'-AMP nucleotidase (EC 3.1.3.5), encoded by bih:BIP78_1623.
- Guanosine + H2O <=> Guanine + beta-D-Ribofuranose in the cytosol. Guanosine ribohydrolase (EC 3.2.2.1), encoded by gvh:HMPREF9231_1032 or gvg:HMPREF0421_20900 or gvg:HMPREF0421_21146.
- Guanine + PRPP => PPi + H+ + GMP in the cytosol. Diphosphate 5-Phospho-Alpha-D-Ribosyltransferase (EC 2.4.2.22, 2.4.2.7, 2.4.2.8), encoded by syf:Synpcc7942_2454 or gvg:HMPREF0421_20441 or gvg:HMPREF0421_20854 or gvh:HMPREF9231_0433.
- Inosine + H2O <=> HYXN + beta-D-Ribofuranose in the cytosol. Inosinase (EC 3.2.2.1, 3.2.2.2), encoded by gvh:HMPREF9231_1032 or gvg:HMPREF0421_20900 or gvg:HMPREF0421_21146.
- PRPP + HYXN => PPi + H+ + IMP in the cytosol. Hypoxanthine Phosphoribosyltransferase (EC 2.4.2.8), encoded by gvg:HMPREF0421_20441.
- H2O + IMP <=> Phosphate + Inosine in the cytosol. 5'-AMP nucleotidase (EC 3.1.3.5, 3.1.3.99), encoded by bih:BIP78_1623.
- Adenosine + H2O <=> Adenine + beta-D-Ribofuranose in the cytosol. N-Ribosyladenine Ribohydrolase (EC 3.2.2.1, 3.2.2.7), encoded by gvh:HMPREF9231_1032 or gvg:HMPREF0421_20900 or gvg:HMPREF0421_21146.
- PRPP + Adenine => PPi + AMP + H+ in the cytosol. ADENPRIBOSYLTRAN-RXN (EC 2.4.2.7, 2.4.2.8), encoded by syf:Synpcc7942_2454 or gvg:HMPREF0421_20441 or gvg:HMPREF0421_20854.
- H2O + AMP <=> alpha-D-Ribose 5-phosphate + Adenine in the cytosol. Amp Phosphoribohydrolase (EC 3.2.2.4), encoded by prag:EKN56_03970.
- H2O + ATP + L-Glutamine + XMP => PPi + AMP + L-Glutamate + 3 H+ + GMP in the cytosol. GMP synthase (EC 6.3.5.2), encoded by gvg:HMPREF0421_20578.
- H2O + XMP => Phosphate + Xanthosine in the cytosol. Xanthosine 5'-Phosphate Phosphohydrolase (EC 3.1.3.5), encoded by bih:BIP78_1623.
- Xanthosine + H2O <=> D-Ribose + XAN in the cytosol. RXN0-363 (EC 3.2.2.1, 3.2.2.8), encoded by gvh:HMPREF9231_1032 or gvg:HMPREF0421_20900 or gvg:HMPREF0421_21146.
- PRPP + XAN => PPi + H+ + XMP in the cytosol. Xmp:Pyrophosphate Phosphoribosyltransferase (EC 2.4.2.22, 2.4.2.8), encoded by gvg:HMPREF0421_20441 or gvh:HMPREF9231_0433.
- ATP => cAMP + PPi + H+ in the cytosol. Adenylate Cyclase, Nucleus (EC 4.6.1.1), encoded by arp:NIES39_A07050 or ter:Tery_3412 or teh:GKE56_07695 or aba:Acid345_2395.
- GTP => cGMP + PPi + H+ in the cytosol. Guanylate Cyclase, Nucleus (EC 4.6.1.1, 4.6.1.2), encoded by arp:NIES39_A07050 or ter:Tery_3412 or teh:GKE56_07695 or aba:Acid345_2395.
- APS + PPi => Sulfate + ATP in the cytosol. Sulfate Adenylyltransferase (EC 2.7.7.4), encoded by abq:ABAZ39_06030 or rpe:RPE_1761 or pmob:HG718_01310 or gak:X907_0578 or azt:TSH58p_03810.
- ATP + APS <=> 3-phosphoadenylylsulfate + ADP + H+ in the cytosol. Adenylylsulfate Kinase (EC 2.7.1.25), encoded by abq:ABAZ39_06030 or rpe:RPE_1761 or pmob:HG718_01310 or gak:X907_0578 or azt:TSH58p_03810.
- ATP + APS => AppppA + Sulfate + H+ in the cytosol. APS:ATP adenylyltransferase (EC 2.7.7.53), encoded by cef:CE0265.
- H2O + AppppA <=> ATP + AMP + H+ in the cytosol. P1,P4-Bis(5'-Adenosyl)-Tetraphosphate Adenylohydrolase (EC 3.6.1.17, 3.6.1.61), encoded by pas:Pars_2202.
- ATP + ADP => Phosphate + H+ + AppppA in the cytosol. ADP:ATP adenylyltransferase (EC 2.7.7.53), encoded by cef:CE0265.
- dAMP + ATP + H+ <=> dADP + ADP in the cytosol. Atp:Damp Phosphotransferase (EC 2.7.4.11, 2.7.4.3), encoded by gvg:HMPREF0421_21262.
- ADP + trdrd <=> H2O + dADP + trdox in the cytosol. 2'-Deoxyadenosine 5'-diphosphate:oxidized-thioredoxin (EC 1.17.4.1), encoded by gvg:HMPREF0421_21333 or gvg:HMPREF0421_21332 or mev:Metev_0772.
- Phosphoenolpyruvate + H+ + dADP <=> dATP + Pyruvate in the cytosol. dATP:pyruvate 2-O-phosphotransferase (EC 2.7.1.40), encoded by gvg:HMPREF0421_20976.
- GDP + Phosphoenolpyruvate + H+ <=> Pyruvate + GTP in the cytosol. GTP:pyruvate 2-O-phosphotransferase (EC 2.7.1.40), encoded by gvg:HMPREF0421_20976.
- Phosphoenolpyruvate + H+ + dGDP <=> Pyruvate + dGTP in the cytosol. dATP:pyruvate O2-phosphotransferase (EC 2.7.1.40), encoded by gvg:HMPREF0421_20976.
- dGTP + H2O => dGMP + PPi + 2 H+ in the cytosol. 2'-Deoxyguanosine 5'-triphosphate diphosphohydrolase (EC 3.6.1.-, 3.6.1.19), encoded by gvg:HMPREF0421_20398 or hadh:FRZ61_49710 or cst:CLOST_0588.
- ATP + H+ + dGMP <=> ADP + dGDP in the cytosol. Dgmp Phosphotransferase (EC 2.7.4.12, 2.7.4.8), encoded by gvg:HMPREF0421_20760.
- GDP + trdrd <=> dGDP + H2O + trdox in the cytosol. 2'-Deoxyguanosine 5'-diphosphate:oxidized-thioredoxin (EC 1.17.4.1), encoded by gvg:HMPREF0421_21333 or gvg:HMPREF0421_21332 or mev:Metev_0772.
- H2O + dGMP => Phosphate + Deoxyguanosine in the cytosol. 2'-Deoxyguanosine 5'-monophosphate phosphohydrolase (EC 3.1.3.5), encoded by bih:BIP78_1623.
- H2O + dGTP <=> Deoxyguanosine + Triphosphate + H+ in the cytosol. dGTP triphosphohydrolase (EC 3.1.5.1), encoded by gvg:HMPREF0421_20910.
- ATP + AMP + H+ <=> 2 ADP in the cytosol. Adenylokinase (EC 2.7.4.3), encoded by gvg:HMPREF0421_21262.
- H2O + ATP => ADP + Phosphate + H+ in the cytosol. 3.6.4.9-RXN (EC 3.6.1.15, 3.6.1.3, 3.6.1.5), encoded by cki:Calkr_2296 or cmq:B840_02390 or cben:EG339_12470.
- dITP + H2O => dIMP + PPi + 2 H+ in the cytosol. 2'-Deoxyinosine-5'-triphosphate pyrophosphohydrolase (EC 3.6.1.-, 3.6.1.19), encoded by gvg:HMPREF0421_20398 or hadh:FRZ61_49710 or cst:CLOST_0588.
- H2O + GTP => PPi + 2 H+ + GMP in the cytosol. GTP diphosphohydrolase (diphosphate-forming) (EC 3.6.1.19, 3.6.1.8), encoded by gvg:HMPREF0421_20398 or hadh:FRZ61_49710 or cst:CLOST_0588.
- ITP + H2O => PPi + 2 H+ + IMP in the cytosol. Inosine 5'-triphosphate pyrophosphohydrolase (EC 3.6.1.-, 3.6.1.19, 3.6.1.8), encoded by gvg:HMPREF0421_20398 or hadh:FRZ61_49710 or cst:CLOST_0588.
- 5'-Phosphoribosyl-4-carboxy-5-aminoimidazole + ATP + L-Aspartate => ADP + Phosphate + 2 H+ + SAICAR in the cytosol. Phosphoribosylaminoimidazole-Succinocarboxamide Synthetase (EC 6.3.2.6), encoded by gvg:HMPREF0421_20873.
- H2O + AMP => Phosphate + Adenosine in the cytosol. 5'-Nucleotidase (EC 3.1.3.5), encoded by bih:BIP78_1623.
- H2O + dAMP => Deoxyadenosine + Phosphate in the cytosol. 2'-Deoxyadenosine 5'-monophosphate phosphohydrolase (EC 3.1.3.5), encoded by bih:BIP78_1623.
- ATP + GTP <=> Guanosine 5'-triphosphate,3'-diphosphate + AMP + 2 H+ in the cytosol. Gtp Diphosphokinase (EC 2.7.6.5), encoded by gvg:HMPREF0421_20625 or gvg:HMPREF0421_21112.
- H2O + Guanosine 5'-triphosphate,3'-diphosphate => Phosphate + H+ + Guanosine 3',5'-bis(diphosphate) in the cytosol. Guanosine-5'-Triphosphate,3'-Diphosphate Pyrophosphatase (EC 3.6.1.11, 3.6.1.40), encoded by gvg:HMPREF0421_20721.
- Guanosine 3',5'-bis(diphosphate) + H2O => PPi + GDP in the cytosol. Guanosine-3',5'-bis(diphosphate) 3'-pyrophosphohydrolase (EC 3.1.7.2), encoded by gvg:HMPREF0421_20625.
- ADPribose + H2O => AMP + 2 H+ + ribose-5-phosphate in the cytosol. Adp-Ribose Pyrophosphatase (EC 3.6.1.-, 3.6.1.13, 3.6.1.21), encoded by abf:AMK58_07700.
- H2O + L-Glutamine + PRPP => PPi + L-Glutamate + H+ + 5-Phosphoribosylamine in the cytosol. Glutamine Ribosylpyrophosphate 5-Phosphate Amidotransferase (EC 2.4.2.14), encoded by gvg:HMPREF0421_20875.
- Glycine + 5-Phosphoribosylamine + ATP => GAR + ADP + Phosphate + H+ in the cytosol. Phosphoribosylglycinamide Synthetase (EC 6.3.4.13), encoded by gvg:HMPREF0421_20877.
- XppppX + H2O => H+ + XMP + XTP in the cytosol. P1,P4-Bis(5'-nucleosyl)-tetraphosphate nucleotidohydrolase (EC 3.6.1.17), encoded by pas:Pars_2202.
- XTP + H2O => PPi + 2 H+ + XMP in the cytosol. XTP pyrophosphohydrolase (EC 3.6.1.-, 3.6.1.19, 3.6.1.66), encoded by gvg:HMPREF0421_20398 or hadh:FRZ61_49710 or cst:CLOST_0588.
- GppppG + H2O => GTP + H+ + GMP in the cytosol. Bis(5'-Nucleosyl)-Tetraphosphatase (Asymmetrical) (EC 3.6.1.17), encoded by pas:Pars_2202.
- 5'-Phosphoribosyl-4-carboxy-5-aminoimidazole => H+ + 5-phosphoribosyl-5-carboxyaminoimidazole in the cytosol. 5-carboxyamino-1-(5-phospho-D-ribosyl)imidazole carboxymutase (EC 5.4.99.18), encoded by gvg:HMPREF0421_20883.

Genes: gvg:HMPREF0421_20578, syf:Synpcc7942_2454, gvg:HMPREF0421_20441, gvg:HMPREF0421_20854, gvh:HMPREF9231_0433, gvg:HMPREF0421_20055, gvg:HMPREF0421_20644, arp:NIES39_A07050, ter:Tery_3412, teh:GKE56_07695, aba:Acid345_2395, abq:ABAZ39_06030, rpe:RPE_1761, pmob:HG718_01310, gak:X907_0578, azt:TSH58p_03810, gvg:HMPREF0421_20882, clt:CM240_2724, gvh:HMPREF9231_0692, cef:CE0265, gvh:HMPREF9231_1032, gvg:HMPREF0421_20900, gvg:HMPREF0421_21146, gvg:HMPREF0421_20943, gvg:HMPREF0421_20803, gvg:HMPREF0421_20877, gvg:HMPREF0421_21262, cki:Calkr_2296, cmq:B840_02390, cben:EG339_12470, gvg:HMPREF0421_21333, gvg:HMPREF0421_21332, mev:Metev_0772, gvg:HMPREF0421_20872, gvg:HMPREF0421_20398, hadh:FRZ61_49710, cst:CLOST_0588, gvg:HMPREF0421_20910, gvg:HMPREF0421_20760, gvg:HMPREF0421_20873, prag:EKN56_03970, bih:BIP78_1623, gvg:HMPREF0421_20625, gvg:HMPREF0421_21112, abf:AMK58_07700, gvg:HMPREF0421_20874, gvg:HMPREF0421_20852, gvg:HMPREF0421_20875, gvg:HMPREF0421_20721, pas:Pars_2202, gvg:HMPREF0421_20976, gvg:HMPREF0421_20883